823.3332 (emmamglass/ProbioticsAndWomensHealth): Vitamin B6 metabolism
Organism: Parabacteroides distasonis
14 reactions and 9 genes.
The model file names no subsystems; reactions are grouped by the subsystem or pathway that their identifiers have in BiGG, VMH, KEGG or MetaCyc, so a group may be only a fragment of its pathway.
Identifiers like pdi:BDI_1722 are KEGG genes, often of other species, which seem to stand in for this genome's matching genes.

reaction | equation | compartment | EC | gene rule | PMID
rxn38692_c: 2.7.1.35 (Plastidal) | Pyridoxol + ATP <=> Pyridoxine phosphate + ADP + H+ | cytosol | 2.7.1.-, 2.7.1.35 | pdi:BDI_1722 | -
rxn38693_c: 1.4.3.5 (Plastidal) | O2 + Pyridoxine phosphate => Pyridoxal phosphate + H2O2 | cytosol | 1.4.3.5 | elim:B2M23_17340 | -
rxn38691_c: Rxnbwi-11.D | Pyridoxal + ATP <=> Pyridoxal phosphate + ADP + H+ | cytosol | 2.7.1.35 | pdi:BDI_1722 | -
rxn38694_c: 2.7.1.35 (Plastidal) | PM + ATP <=> Pyridoxamine phosphate + ADP + H+ | cytosol | 2.7.1.35 | pdi:BDI_1722 | -
rxn31960_c: 1.4.3.5 (Plastidal) | H2O + O2 + Pyridoxamine phosphate => NH3 + Pyridoxal phosphate + H2O2 | cytosol | 1.4.3.5 | elim:B2M23_17340 | -
rxn02939_c: 4-phospho-D-erythronate:NAD+ 2-oxidoreductase | 4-Phosphoerythronate + NAD <=> 2-Oxo-3-hydroxy-4-phosphobutanoate + NADH + H+ | cytosol | 1.1.1.290 | parc:CI960_20370 | -
rxn03445_c: O-Phospho-4-hydroxy-L-threonine:2-oxoglutarate aminotransferase | 4-(Phosphonooxy)-threonine + 2-Oxoglutarate <=> L-Glutamate + 2-Oxo-3-hydroxy-4-phosphobutanoate | cytosol | 2.6.1.52 | pdi:BDI_0505 | -
rxn03951_c: NAD-dependent threonine 4-phosphate dehydrogenase | 4-(Phosphonooxy)-threonine + NAD <=> 2-Amino-3-oxo-4-phosphonooxybutyrate + NADH + H+ | cytosol | 1.1.1.262 | pdi:BDI_0187 | -
rxn05116_c: rxn05116 | H+ + 2-Amino-3-oxo-4-phosphonooxybutyrate => CO2 + 3-Amino-2-oxopropyl phosphate | cytosol | - | pdi:BDI_0187 | -
rxn04070_c: pyridoxine 5'-phosphate synthase | 3-Amino-2-oxopropyl phosphate + 1-deoxy-D-xylulose5-phosphate => 2 H2O + Phosphate + H+ + Pyridoxine phosphate | cytosol | 2.6.99.2 | tmai:FVE67_08010 or pdi:BDI_1545 | -
rxn03446_c: O-Phospho-4-hydroxy-L-threonine phospho-lyase (adding water) | H2O + 4-(Phosphonooxy)-threonine => 4-Hydroxy-L-threonine + Phosphate | cytosol | 4.2.3.1 | parc:CI960_04710 | -
rxn01252_c: Pyridoxine:oxygen oxidoreductase (deaminating) | O2 + Pyridoxol => H2O2 + Pyridoxal | cytosol | 1.1.3.12, 1.4.3.5 | elim:B2M23_17340 | -
rxn38275_c: PYRIDOXINE-4-DEHYDROGENASE-RXN | NADP + Pyridoxol <=> NADPH + H+ + Pyridoxal | cytosol | 1.1.1.65 | bur:Bcep18194_B2855 | -
rxn01251_c: Pyridoxamine:oxygen oxidoreductase (deaminating) | PM + H2O + O2 => NH3 + H2O2 + Pyridoxal | cytosol | 1.4.3.5 | elim:B2M23_17340 | -